Path2Models BMID000000140355: Fructose and mannose metabolism
Organism: Escherichia coli (strain SMS-3-5 / SECEC)
35 reactions and 77 genes.
The model assigns no subsystems; reactions are grouped by the KEGG pathway of their KEGG reaction, so a group may be only a fragment of its pathway. Arrows are two-way because the pipeline did not curate directions.

- D-fructofuranose 1,6-bisphosphate(4-) ⇌ D-glyceraldehyde 3-phosphate + glycerone phosphate in the intracellular. D-fructose-1,6-bisphosphate D-glyceraldehyde-3-phosphate-lyase (glycerone-phosphate-forming) (EC 4.1.2.13), encoded by EcSMS35_0967 or EcSMS35_3062 or EcSMS35_3993 or EcSMS35_3994 or MetaCyc_GHHB_1416_MONOMER or MetaCyc_GHHB_1653_MONOMER or MetaCyc_GHHB_2397_MONOMER or MetaCyc_GHHB_3768_MONOMER or MetaCyc_GHHB_965_MONOMER or MetaCyc_GHHB_3059_MONOMER or MetaCyc_GHHB_3990_MONOMER.
- glycerone phosphate ⇌ D-glyceraldehyde 3-phosphate in the intracellular. D-glyceraldehyde-3-phosphate aldose-ketose-isomerase (EC 5.3.1.1), encoded by EcSMS35_4359 or MetaCyc_GHHB_4353_MONOMER.
- D-glyceraldehyde + glycerone phosphate ⇌ D-fructofuranose 1-phosphate(2-) in the intracellular. D-Fructose 1-phosphate D-glyceraldehyde-3-phosphate-lyase (EC 4.1.2.13), encoded by EcSMS35_0967 or EcSMS35_3062 or EcSMS35_3993 or EcSMS35_3994 or MetaCyc_GHHB_1416_MONOMER or MetaCyc_GHHB_1653_MONOMER or MetaCyc_GHHB_2397_MONOMER or MetaCyc_GHHB_965_MONOMER or MetaCyc_GHHB_3059_MONOMER or MetaCyc_GHHB_3990_MONOMER.
- 2 H(+) + Protein histidine + D-fructofuranose 1-phosphate(2-) ⇌ beta-D-fructofuranose + Protein N(pi)-phospho-L-histidine in the intracellular. Protein-N(pai)-phosphohistidine:sugar N(pai)-phosphotransferase (EC 2.7.1.69), encoded by EcSMS35_2314 or EcSMS35_2316 or EcSMS35_3996 or EcSMS35_4856.
- 2 H(+) + Protein histidine + D-sorbitol-6-phosphate ⇌ D-mannitol + Protein N(pi)-phospho-L-histidine in the intracellular. Protein-N(pai)-phosphohistidine:sugar N(pai)-phosphotransferase (EC 2.7.1.69), encoded by EcSMS35_3075 or EcSMS35_3932.
- 2 H(+) + D-mannopyranose 6-phosphate(2-) + Protein histidine ⇌ D-mannopyranose + Protein N(pi)-phospho-L-histidine in the intracellular. Protein-N(pai)-phosphohistidine:sugar N(pai)-phosphotransferase (EC 2.7.1.69), encoded by EcSMS35_1369 or EcSMS35_1370 or EcSMS35_1371.
- 2 H(+) + D-glucitol 6-phosphate + Protein histidine ⇌ D-glucitol + Protein N(pi)-phospho-L-histidine in the intracellular. Protein-N(pai)-phosphohistidine:sugar N(pai)-phosphotransferase (EC 2.7.1.69), encoded by EcSMS35_2825 or EcSMS35_2826 or EcSMS35_2827.
- 2 H(+) + Protein histidine + L-sorbose 1-phosphate ⇌ L-sorbopyranose + Protein N(pi)-phospho-L-histidine in the intracellular. Protein-N(pai)-phosphohistidine:sugar N(pai)-phosphotransferase (EC 2.7.1.69), encoded by EcSMS35_4477 or EcSMS35_4478 or EcSMS35_4479 or EcSMS35_4480.
- H(+) + D-mannopyranose 6-phosphate(2-) + ADP ⇌ D-mannopyranose + ATP in the intracellular. ATP:D-mannose 6-phosphotransferase (EC 2.7.1.1, 2.7.1.7), encoded by EcSMS35_1369 or EcSMS35_1370 or EcSMS35_1371.
- alpha-D-glucose ⇌ beta-D-fructofuranose in the intracellular. alpha-D-Glucose aldose-ketose-isomerase (EC 5.3.1.5), encoded by EcSMS35_3888.
- H(+) + ADP + beta-D-fructofuranose 6-phosphate(2-) ⇌ beta-D-fructofuranose + ATP in the intracellular. ATP:D-fructose 6-phosphotransferase (EC 2.7.1.1, 2.7.1.4), encoded by EcSMS35_0424 or EcSMS35_2905 or EcSMS35_3992 or MetaCyc_GHHB_2901_MONOMER.
- H(+) + ADP + D-fructofuranose 1-phosphate(2-) ⇌ beta-D-fructofuranose + ATP in the intracellular. ATP:D-fructose 1-phosphotransferase (EC 2.7.1.3), encoded by EcSMS35_2314 or EcSMS35_2316 or EcSMS35_3996 or EcSMS35_4856.
- H(+) + D-fructofuranose 1,6-bisphosphate(4-) + ADP ⇌ ATP + D-fructofuranose 1-phosphate(2-) in the intracellular. ATP:D-fructose-1-phosphate 6-phosphotransferase (EC 2.7.1.56), encoded by EcSMS35_2315 or MetaCyc_GHHB_2313_MONOMER.
- (S)-lactaldehyde + glycerone phosphate ⇌ L-rhamnulose 1-phosphate(2-) in the intracellular. L-Rhamnulose-1-phosphate lactaldehyde-lyase (EC 4.1.2.19), encoded by EcSMS35_4293 or MetaCyc_GHHB_4287_MONOMER.
- H(+) + L-rhamnulose 1-phosphate(2-) + ADP ⇌ L-rhamnulose + ATP in the intracellular. ATP:L-rhamnulose 1-phosphotransferase (EC 2.7.1.5), encoded by EcSMS35_4295 or MetaCyc_GHHB_4289_MONOMER.
- L-rhamnulose ⇌ L-rhamnopyranose in the intracellular. L-Rhamnose ketol-isomerase (EC 5.3.1.14), encoded by EcSMS35_4294 or MetaCyc_GHHB_4288_MONOMER.
- L-rhamnofuranose ⇌ L-rhamnopyranose in the intracellular. R02438, no gene assigned.
- (S)-lactaldehyde + glycerone phosphate ⇌ L-fuculose 1-phosphate(2-) in the intracellular. L-Fuculose-1-phosphate lactaldehyde-lyase (EC 4.1.2.17), encoded by EcSMS35_2940 or MetaCyc_GHHB_2936_MONOMER.
- H(+) + L-fuculose 1-phosphate(2-) + ADP ⇌ L-fuculose + ATP in the intracellular. ATP:L-fuculose 1-phosphotransferase (EC 2.7.1.51), encoded by EcSMS35_2944 or MetaCyc_GHHB_2940_MONOMER.
- L-fuculose ⇌ L-fucose in the intracellular. L-fucose aldose-ketose-isomerase (EC 5.3.1.25, 5.3.1.3), encoded by EcSMS35_2943 or MetaCyc_GHHB_2939_MONOMER.
- H(+) + D-fructofuranose 1,6-bisphosphate(4-) + ADP ⇌ ATP + beta-D-fructofuranose 6-phosphate(2-) in the intracellular. ATP:D-fructose-6-phosphate 1-phosphotransferase (EC 2.7.1.11), encoded by EcSMS35_1468 or EcSMS35_4356 or EcSMS35_4365 or EcSMS35_4709 or MetaCyc_GHHB_1466_MONOMER or MetaCyc_GHHB_4350_MONOMER.
- H2O + D-fructofuranose 1,6-bisphosphate(4-) ⇌ beta-D-fructofuranose 6-phosphate(2-) + phosphate in the intracellular. D-Fructose-1,6-bisphosphate 1-phosphohydrolase (EC 3.1.3.11), encoded by EcSMS35_4365 or EcSMS35_4709 or EcSMS35_1468 or EcSMS35_4356 or MetaCyc_GHHB_787_MONOMER or MetaCyc_GHHB_3069_MONOMER or MetaCyc_GHHB_4359_MONOMER or MetaCyc_GHHB_4700_MONOMER.
- H(+) + NADH(2-) + beta-D-fructofuranose 6-phosphate(2-) ⇌ NAD(+) + D-sorbitol-6-phosphate in the intracellular. D-Mannitol-1-phosphate:NAD+ 5-oxidoreductase (EC 1.1.1.140, 1.1.1.17), encoded by EcSMS35_3933 or MetaCyc_GHHB_2825_MONOMER or MetaCyc_GHHB_4472_MONOMER.
- H(+) + NADH(2-) + beta-D-fructofuranose 6-phosphate(2-) ⇌ D-glucitol 6-phosphate + NAD(+) in the intracellular. D-sorbitol-6-phosphate:NAD 2-oxidoreductase (EC 1.1.1.140), encoded by EcSMS35_2828 or EcSMS35_4481.
- beta-D-fructofuranose 6-phosphate(2-) ⇌ D-mannopyranose 6-phosphate(2-) in the intracellular. D-mannose-6-phosphate aldose-ketose-isomerase (EC 5.3.1.8), encoded by EcSMS35_1586 or MetaCyc_GHHB_1584_MONOMER.
- alpha-D-mannose 1-phosphate(2-) ⇌ D-mannopyranose 6-phosphate(2-) in the intracellular. D-mannose 6-phosphate 1,6-phosphomutase (EC 5.4.2.8), encoded by EcSMS35_1014 or MetaCyc_GHHB_1012_MONOMER.
- H(+) + D-fructofuranose 1,6-bisphosphate(4-) + phosphate ⇌ diphosphate(3-) + beta-D-fructofuranose 6-phosphate(2-) in the intracellular. diphosphate:D-fructose-6-phosphate 1-phosphotransferase (EC 2.7.1.90), encoded by EcSMS35_1468 or EcSMS35_4356 or EcSMS35_4365 or EcSMS35_4709.
- H(+) + GTP + alpha-D-mannose 1-phosphate(2-) ⇌ diphosphate(3-) + GDP-alpha-D-mannose in the intracellular. GTP:alpha-D-mannose-1-phosphate guanylyltransferase (EC 2.7.7.13), encoded by EcSMS35_1013 or MetaCyc_GHHB_1011_MONOMER.
- H2O + GDP-4-dehydro-6-deoxy-alpha-D-mannose(2-) ⇌ GDP-alpha-D-mannose in the intracellular. GDP-mannose 4,6-hydro-lyase (GDP-4-dehydro-6-deoxy-D-mannose-forming) (EC 4.2.1.47), encoded by EcSMS35_1009 or MetaCyc_GHHB_1007_MONOMER.
- H(+) + GDP-alpha-D-mannose + phosphate ⇌ H(+) + GDP(2-) + alpha-D-mannose 1-phosphate(2-) in the intracellular. GDP:D-mannose-1-phosphate guanylyltransferase (EC 2.7.7.22), encoded by EcSMS35_1013 or MetaCyc_GHHB_1011_MONOMER.
- H(+) + 2-(alpha-D-mannosyl)-3-phosphonatoglycerate(3-) + GDP(2-) ⇌ H(+) + 3-phospho-D-glycerate + GDP-alpha-D-mannose in the intracellular. GDP-mannose:3-phosphoglycerate 3-a-D-mannosyltransferase (EC 2.4.1.217), no gene assigned.
- H(+) + GDP-4-dehydro-6-deoxy-alpha-D-mannose(2-) + NADPH ⇌ GDP-beta-L-fucose(2-) + NADP(+) in the intracellular. GDP-L-fucose:NADP+ 4-oxidoreductase (3,5-epimerizing) (EC 1.1.1.271), encoded by EcSMS35_1010 or MetaCyc_GHHB_1008_MONOMER.
- pyruvate + (S)-lactaldehyde ⇌ 2-dehydro-3-deoxy-L-rhamnonate in the intracellular. R02261 (EC 4.1.2.-), encoded by EcSMS35_2399.
- H2O + 2-dehydro-3-deoxy-L-rhamnonate ⇌ L-rhamnonate in the intracellular. L-Rhamnonate hydro-lyase (EC 4.2.1.90), encoded by EcSMS35_2401.
- 2-(alpha-D-mannosyl)-D-glycerate + phosphate ⇌ 2-(alpha-D-mannosyl)-3-phosphonatoglycerate(3-) + H2O in the intracellular. alpha-D-mannosyl-3-phosphoglycerate phosphohydrolase (EC 3.1.3.70), encoded by EcSMS35_1229 or MetaCyc_GHHB_1228_MONOMER.